Biosynthesis of siderophore group nonribosomal peptides in Bacillus licheniformis (strain DSM 13 / ATCC 14580)
Subsystem of Path2Models BMID000000142307, a genome-scale metabolic model of Bacillus licheniformis (strain DSM 13 / ATCC 14580). It holds 3 reactions and 4 genes.
The model assigns no subsystems; reactions are grouped by the KEGG pathway of their KEGG reaction, so a group may be only a fragment of its pathway. Arrows are two-way because the pipeline did not curate directions.

- chorismate(2-) <=> isochorismate(2-) in the intracellular. chorismate hydroxymutase (EC 5.4.4.2, 5.4.99.6), encoded by BLi03223 or BLi03901. KEGG R01717.
- H2O + isochorismate(2-) <=> 2,3-dihydroxy-2,3-dihydrobenzoate + pyruvate in the intracellular. Isochorismate pyruvate-hydrolase (EC 3.3.2.1), encoded by BLi03899. KEGG R03037.
- H(+) + NADH(2-) + 2,3-dihydroxybenzoate <=> 2,3-dihydroxy-2,3-dihydrobenzoate + NAD(+) in the intracellular. 2,3-dihydro-2,3-dihydroxybenzoate:NAD+ oxidoreductase (EC 1.3.1.28), encoded by BLi03902. KEGG R01505.